L-tryptophan biosynthesis in Bacteroides caccae
Subsystem of Generated by homology with MetaCyc database (JunGeng/Microbiota-D3), a genome-scale metabolic model of Bacteroides caccae. It holds 6 reactions and 8 genes.

reaction | equation | compartment | EC | gene rule | PMID
ANTHRANSYN-RXN: anthranilate synthase | chorismate + L-glutamine ⇌ anthranilate + L-glutamate + H+ + pyruvate | system | 4.1.3.27 | WP_005675660.1 or WP_005675661.1 or WP_005675662.1 | -
PRTRANS-RXN: anthranilate phosphoribosyl transferase;anthranilate phosphoribosyltransferase | N-(5-phosphoribosyl)-anthranilate + diphosphate ⇌ anthranilate + 5-phospho-alpha-D-ribose 1-diphosphate | system | 2.4.2.18 | WP_005675660.1 | -
PRAISOM-RXN: phosphoribosylanthranilate isomerase | N-(5-phosphoribosyl)-anthranilate → 1-(o-carboxyphenylamino)-1'-deoxyribulose 5'-phosphate | system | 5.3.1.24 | WP_005675657.1 or WP_005675659.1 | -
IGPSYN-RXN: indole-3-glycerol phosphate synthase | 1-(o-carboxyphenylamino)-1'-deoxyribulose 5'-phosphate + H+ → CO2 + (1S,2R)-1-C-(indol-3-yl)glycerol 3-phosphate + H2O | system | 4.1.1.48 | WP_005675659.1 | -
RXN0-2381: Indole-3-glycerol phosphate lyase;;indoleglycerol phosphate aldolase;indole-3-glycerol phosphate lyase | (1S,2R)-1-C-(indol-3-yl)glycerol 3-phosphate ⇌ D-glyceraldehyde 3-phosphate + indole | system | 4.1.2.8 | WP_005675656.1 | -
RXN0-2382: tryptophan synthase;tryptophan synthase beta subunit dimer | indole + L-serine → L-tryptophan + H2O | system | 4.2.1.122 | WP_005675663.1 or WP_005677610.1 | -